306537.10 (emmamglass/PATHGENN): Arachidonic acid metabolism
Organism: Corynebacterium jeikeium K411
4 reactions and 1 gene.
The model file names no subsystems; reactions are grouped by the subsystem or pathway that their identifiers have in BiGG, VMH, KEGG or MetaCyc, so a group may be only a fragment of its pathway.
Identifiers like masy:DPH57_08340 are KEGG genes, often of other species, which seem to stand in for this genome's matching genes.

1. 5,6-EET hydrolase, EC 3.3.2.10
   5,6-DHET -> 5,6-EET + H2O  (cytosol)
   Genes: masy:DPH57_08340

2. 11,12-EET hydrolase, EC 3.3.2.10
   11,12-DHET -> 11,12-EET + H2O  (cytosol)
   Genes: masy:DPH57_08340

3. 8,9-EET hydrolase, EC 3.3.2.10
   8,9-DHET -> 8,9-EET + H2O  (cytosol)
   Genes: masy:DPH57_08340

4. 14,15-EET hydrolase, EC 3.3.2.10
   14,15-DHET -> 14,15-EET + H2O  (cytosol)
   Genes: masy:DPH57_08340